Nucleotide metabolism - Bifidobacterium eulemuris
KEGG pathway beu01232
Organism: Bifidobacterium eulemuris (Prokaryotes > Bacteria > Actinomycetota > Bifidobacterium)
Projected from a reference pathway through KEGG orthologs, so not all of it need apply to this organism.
Class: Pathway map

Guanine ribonucleotide biosynthesis, IMP => GDP,GTP (module M00050, partly present):
1) IMP => Xanthosine 5'-phosphate. IMP + NAD+ + H2O <=> Xanthosine 5'-phosphate + NADH + H+ (R01130, EC 1.1.1.205). Catalysed by IMP dehydrogenase: BE0216_02095, guaB (BE0216_10255).
2) Xanthosine 5'-phosphate => GMP. ATP + Xanthosine 5'-phosphate + Ammonia <=> AMP + Diphosphate + GMP (R01230, EC 6.3.5.2). Catalysed by GMP synthase (glutamine-hydrolysing): guaA (BE0216_02345), BE0216_09200. Alternatively: ATP + Xanthosine 5'-phosphate + L-Glutamine + H2O <=> AMP + Diphosphate + GMP + L-Glutamate (R01231, EC 6.3.5.2). Catalysed by GMP synthase (glutamine-hydrolysing): guaA, BE0216_09200.
3) GMP <=> GDP. ATP + GMP <=> ADP + GDP (R00332, EC 2.7.4.8). Catalysed by guanylate kinase: gmk (BE0216_03585).
4) GDP <=> GTP. Reaction R00330. No gene is listed for this step.

Deoxyribonucleotide biosynthesis, ADP/GDP/CDP/UDP => dATP/dGTP/dCTP/dUTP (module M00053, partly present):
1) ADP => dADP. dADP + Thioredoxin disulfide + H2O <=> Thioredoxin + ADP (R02017, EC 1.17.4.1). Catalysed by ribonucleoside-diphosphate reductase alpha chain: nrdE (BE0216_08705); ribonucleoside-diphosphate reductase beta chain: nrdF (BE0216_08700).
2) dADP <=> dATP. Reaction R01137. No gene is listed for this step.
3) New starting compound: GDP => dGDP. dGDP + Thioredoxin disulfide + H2O <=> GDP + Thioredoxin (R02019, EC 1.17.4.1). Catalysed by ribonucleoside-diphosphate reductase alpha chain: nrdE; ribonucleoside-diphosphate reductase beta chain: nrdF.
4) dGDP <=> dGTP. Reaction R01857. No gene is listed for this step.
5) New starting compound: CDP => dCDP. dCDP + Thioredoxin disulfide + H2O <=> Thioredoxin + CDP (R02024, EC 1.17.4.1). Catalysed by ribonucleoside-diphosphate reductase alpha chain: nrdE; ribonucleoside-diphosphate reductase beta chain: nrdF.
6) dCDP <=> dCTP. Reaction R02326. No gene is listed for this step.
7) New starting compound: UDP <=> dUDP. dUDP + Thioredoxin disulfide + H2O <=> Thioredoxin + UDP (R02018, EC 1.17.4.1). Catalysed by ribonucleoside-diphosphate reductase alpha chain: nrdE; ribonucleoside-diphosphate reductase beta chain: nrdF.
8) dUDP <=> dUTP. Reaction R02331. No gene is listed for this step.

Pyrimidine deoxyribonucleotide biosynthesis, UDP => dTTP (module M00938, partly present):
1) UDP <=> dUDP. Reaction R02018 (nrdE, nrdF), as in step 7 of module M00053.
2) dUDP <=> dUTP. Reaction R02331. No gene is listed for this step.
3) dUTP => dUMP. dUTP + H2O <=> dUMP + Diphosphate (R02100, EC 3.6.1.23). Catalysed by dUTP diphosphatase: dut (BE0216_00205).
4) dUMP => dTMP. dUMP + 5,10-Methylenetetrahydrofolate <=> Dihydrofolate + dTMP (R02101, EC 2.1.1.45). Catalysed by thymidylate synthase: BE0216_04850.
5) dTMP => dTDP. ATP + dTMP <=> ADP + dTDP (R02094, EC 2.7.4.9). Catalysed by dTMP kinase: tmk (BE0216_08600).
6) dTDP <=> dTTP. Reaction R02093. No gene is listed for this step.

Adenine ribonucleotide degradation, AMP => Urate (module M00958, partly present):
1) AMP => IMP. Reaction R00181. No gene is listed for this step.
2) IMP => Inosine. IMP + H2O <=> Inosine + Orthophosphate (R01126, EC 3.1.3.5). Catalysed by 5'-nucleotidase: BE0216_03285.
3) From the substrate of step 1: AMP => Adenosine. AMP + H2O <=> Adenosine + Orthophosphate (R00183, EC 3.1.3.5). Catalysed by 5'-nucleotidase: BE0216_03285.
4) Adenosine => Inosine. Adenosine + H2O <=> Inosine + Ammonia (R01560, EC 3.5.4.4). Catalysed by purine-nucleoside/S-methyl-5'-thioadenosine phosphorylase / adenosine deaminase: BE0216_05755.
5) Inosine <=> Hypoxanthine. Inosine + Orthophosphate <=> Hypoxanthine + alpha-D-Ribose 1-phosphate (R01863, EC 2.4.2.1). Catalysed by purine-nucleoside/S-methyl-5'-thioadenosine phosphorylase / adenosine deaminase: BE0216_05755.
6) Hypoxanthine => Xanthine. Reaction R01768 or R01769. No gene is listed for this step.
7) Xanthine => Urate. Reaction R02103 or R02107. No gene is listed for this step.

Adenine ribonucleotide biosynthesis, IMP => ADP,ATP (module M00049, partly present):
1) IMP => N6-(1,2-Dicarboxyethyl)-AMP. GTP + IMP + L-Aspartate <=> GDP + Orthophosphate + N6-(1,2-Dicarboxyethyl)-AMP (R01135, EC 6.3.4.4). Catalysed by adenylosuccinate synthase: BE0216_06885.
2) N6-(1,2-Dicarboxyethyl)-AMP => AMP. N6-(1,2-Dicarboxyethyl)-AMP <=> Fumarate + AMP (R01083, EC 4.3.2.2). Catalysed by adenylosuccinate lyase: purB (BE0216_03485).
3) AMP <=> ADP. ATP + AMP <=> 2 ADP (R00127, EC 2.7.4.3). Catalysed by adenylate kinase: BE0216_05215.
4) ADP <=> ATP. Reaction R00331. No gene is listed for this step.

Pyrimidine ribonucleotide biosynthesis, UMP => UDP/UTP,CDP/CTP (module M00052, partly present):
1) UMP <=> UDP. ATP + UMP <=> ADP + UDP (R00158, EC 2.7.4.22). Catalysed by uridylate kinase: BE0216_02000.
2) UDP <=> UTP. Reaction R00156. No gene is listed for this step.
3) UTP => CTP. ATP + UTP + Ammonia <=> ADP + Orthophosphate + CTP (R00571, EC 6.3.4.2). Catalysed by CTP synthase: BE0216_01100. Alternatively: ATP + UTP + L-Glutamine + H2O <=> ADP + Orthophosphate + CTP + L-Glutamate (R00573, EC 6.3.4.2). Catalysed by CTP synthase: BE0216_01100.
4) CTP <=> CDP. Reaction R00570. No gene is listed for this step.

Guanine ribonucleotide degradation, GMP => Urate (module M00959, partly present):
1) GMP => Guanosine. GMP + H2O <=> Guanosine + Orthophosphate (R01227, EC 3.1.3.5). Catalysed by 5'-nucleotidase: BE0216_03285.
2) Guanosine <=> Guanine. Guanosine + Orthophosphate <=> Guanine + alpha-D-Ribose 1-phosphate (R02147, EC 2.4.2.1). Catalysed by purine-nucleoside/S-methyl-5'-thioadenosine phosphorylase / adenosine deaminase: BE0216_05755.
3) Guanine => Xanthine. Guanine + H2O <=> Xanthine + Ammonia (R01676, EC 3.5.4.3). Catalysed by guanine deaminase: BE0216_09520.
4) Xanthine => Urate. Reaction R02103 or R02107. No gene is listed for this step.

Further reactions:
Adenine <=> AMP. AMP + Diphosphate <=> Adenine + 5-Phospho-alpha-D-ribose 1-diphosphate (R00190, EC 2.4.2.7). Catalysed by adenine phosphoribosyltransferase: BE0216_01770.
Hypoxanthine => IMP. IMP + Diphosphate <=> Hypoxanthine + 5-Phospho-alpha-D-ribose 1-diphosphate (R01132, EC 2.4.2.8). Catalysed by hypoxanthine phosphoribosyltransferase: hpt (BE0216_10125).
dGTP => Deoxyguanosine. dGTP + H2O <=> Deoxyguanosine + Triphosphate (R01856, EC 3.1.5.1). Catalysed by dGTPase: BE0216_04390.
dGMP => Deoxyguanosine. dGMP + H2O <=> Deoxyguanosine + Orthophosphate (R01968, EC 3.1.3.5). Catalysed by 5'-nucleotidase: BE0216_03285.
Guanine => GMP. GMP + Diphosphate <=> Guanine + 5-Phospho-alpha-D-ribose 1-diphosphate (R01229, EC 2.4.2.22, 2.4.2.8). Catalysed by hypoxanthine phosphoribosyltransferase: hpt; xanthine phosphoribosyltransferase: BE0216_01020.
dGMP <=> dGDP. ATP + dGMP <=> ADP + dGDP (R02090, EC 2.7.4.8). Catalysed by guanylate kinase: gmk.
Uracil => UMP. UMP + Diphosphate <=> Uracil + 5-Phospho-alpha-D-ribose 1-diphosphate (R00966, EC 2.4.2.9). Catalysed by uracil phosphoribosyltransferase: upp (BE0216_06310).
UMP => Uridine. UMP + H2O <=> Uridine + Orthophosphate (R00963, EC 3.1.3.5). Catalysed by 5'-nucleotidase: BE0216_03285.
Uridine => Uracil. Uridine + H2O <=> Uracil + D-Ribose (R01080, EC 3.2.2.8). Catalysed by ribosylpyrimidine nucleosidase: BE0216_09410.
CMP => Cytidine. CMP + H2O <=> Cytidine + Orthophosphate (R00511, EC 3.1.3.5). Catalysed by 5'-nucleotidase: BE0216_03285.
Cytidine => Cytosine. Cytidine + H2O <=> Cytosine + D-Ribose (R02137, EC 3.2.2.8). Catalysed by ribosylpyrimidine nucleosidase: BE0216_09410.
dUMP => dUDP. ATP + dUMP <=> ADP + dUDP (R02098, EC 2.7.4.9). Catalysed by dTMP kinase: tmk.
dUMP => Deoxyuridine. dUMP + H2O <=> Deoxyuridine + Orthophosphate (R02102, EC 3.1.3.5). Catalysed by 5'-nucleotidase: BE0216_03285.
dCMP => Deoxycytidine. dCMP + H2O <=> Deoxycytidine + Orthophosphate (R01664, EC 3.1.3.5). Catalysed by 5'-nucleotidase: BE0216_03285.
dCTP => dUTP. dCTP + H2O <=> dUTP + Ammonia (R02325, EC 3.5.4.13). Catalysed by dCTP deaminase: BE0216_07875.
dTMP => Thymidine. dTMP + H2O <=> Thymidine + Orthophosphate (R01569, EC 3.1.3.5). Catalysed by 5'-nucleotidase: BE0216_03285.
Adenosine <=> Adenine. Adenosine + Orthophosphate <=> Adenine + alpha-D-Ribose 1-phosphate (R01561, EC 2.4.2.1). Catalysed by purine-nucleoside/S-methyl-5'-thioadenosine phosphorylase / adenosine deaminase: BE0216_05755.
Xanthine => Xanthosine 5'-phosphate. Xanthosine 5'-phosphate + Diphosphate <=> Xanthine + 5-Phospho-alpha-D-ribose 1-diphosphate (R02142, EC 2.4.2.22, 2.4.2.8). Catalysed by hypoxanthine phosphoribosyltransferase: hpt; xanthine phosphoribosyltransferase: BE0216_01020.
Xanthosine 5'-phosphate => Xanthosine. Xanthosine 5'-phosphate + H2O <=> Xanthosine + Orthophosphate (R02719, EC 3.1.3.5). Catalysed by 5'-nucleotidase: BE0216_03285.
ATP => dATP. ATP + Formate <=> dATP + CO2 + H2O (R11634, EC 1.1.98.6). Catalysed by ribonucleoside-triphosphate reductase (formate): nrdD (BE0216_10415).
GTP => dGTP. GTP + Formate <=> dGTP + CO2 + H2O (R11633, EC 1.1.98.6). Catalysed by ribonucleoside-triphosphate reductase (formate): nrdD.
UTP => dUTP. UTP + Formate <=> dUTP + CO2 + H2O (R11635, EC 1.1.98.6). Catalysed by ribonucleoside-triphosphate reductase (formate): nrdD.
CTP => dCTP. CTP + Formate <=> dCTP + CO2 + H2O (R11636, EC 1.1.98.6). Catalysed by ribonucleoside-triphosphate reductase (formate): nrdD.
XTP => Xanthosine 5'-phosphate. XTP + H2O <=> Xanthosine 5'-phosphate + Diphosphate (R02720, EC 3.6.1.66). Catalysed by XTP/dITP diphosphohydrolase: BE0216_09310.
dITP => 2'-Deoxyinosine 5'-phosphate. dITP + H2O <=> 2'-Deoxyinosine 5'-phosphate + Diphosphate (R03531, EC 3.6.1.66). Catalysed by XTP/dITP diphosphohydrolase: BE0216_09310.
2'-Deoxyinosine 5'-phosphate => Deoxyinosine. 2'-Deoxyinosine 5'-phosphate + H2O <=> Deoxyinosine + Orthophosphate (R12958, EC 3.1.3.5). Catalysed by 5'-nucleotidase: BE0216_03285.
dAMP <=> dADP. ATP + dAMP <=> ADP + dADP (R01547, EC 2.7.4.3). Catalysed by adenylate kinase: BE0216_05215.
dAMP => Deoxyadenosine. dAMP + H2O <=> Deoxyadenosine + Orthophosphate (R02088, EC 3.1.3.5). Catalysed by 5'-nucleotidase: BE0216_03285.
